One subsystem of Lactobacillus rhamnosus strain 4B15 (Tjmoutinho/Lactobacillus), a genome-scale metabolic model of Lacticaseibacillus rhamnosus: 3 reactions and 2 genes.
The model file names no subsystems; reactions are grouped by the subsystem or pathway that their identifiers have in BiGG, VMH, KEGG or MetaCyc, so a group may be only a fragment of its pathway.

reaction | equation | compartment | EC | gene rule | PMID
4-hydroxy-5-phenyltetrahydro-1,3-oxazin-2-one:NAD+ oxidoreductase | NAD + 4-Hydroxy-5-phenyltetrahydro-1,3-oxazin-2-one ⇌ NADH + H+ + 5-Phenyl-1,3-oxazinane-2,4-dione | cytosol | 1.1.1.1 | 47715_._288_._peg_._1740 or 47715_._288_._peg_._654 | -
alcophosphamide:NAD+ oxidoreductase | NADH + H+ + Aldophosphamide ⇌ NAD + Alcophosphamide | cytosol | 1.1.1.1 | 47715_._288_._peg_._1740 or 47715_._288_._peg_._654 | -
2-phenyl-1,3-propanediol monocarbamate:NAD+ oxidoreductase | NAD + 2-Phenyl-1,3-propanediol monocarbamate ⇌ NADH + H+ + 3-Carbamoyl-2-phenylpropionaldehyde | cytosol | 1.1.1.1 | 47715_._288_._peg_._1740 or 47715_._288_._peg_._654 | -

Genes: 47715_._288_._peg_._1740, 47715_._288_._peg_._654

Subsystem: Drug metabolism - cytochrome P450